Cardiolipin Biosynthesis CL(i-13:0/16:0/i-17:0/18:0) (SMP0315504)

Organism: Mus musculus
Category: Metabolite Pathway / Metabolic

Description
Cardiolipin (CL) is an important component of the inner mitochondrial membrane where it constitutes about 20% of the total lipid composition. It is essential for the optimal function of numerous enzymes that are involved in mitochondrial energy metabolism (Wikipedia). Cardiolipin biosynthesis occurs mainly in the mitochondria, but there also exists an alternative synthesis route for CDP-diacylglycerol that takes place in the endoplasmic reticulum. This second route may supplement this pathway. All membrane-localized enzymes are coloured dark green in the image. First, dihydroxyacetone phosphate (or glycerone phosphate) from glycolysis is used by the cytosolic enzyme glycerol-3-phosphate dehydrogenase [NAD(+)] to synthesize sn-glycerol 3-phosphate. Second, the mitochondrial outer membrane enzyme glycerol-3-phosphate acyltransferase esterifies an acyl-group to the sn-1 position of sn-glycerol 3-phosphate to form 1-acyl-sn-glycerol 3-phosphate (lysophosphatidic acid or LPA). Third, the enzyme 1-acyl-sn-glycerol-3-phosphate acyltransferase converts LPA into phosphatidic acid (PA or 1,2-diacyl-sn-glycerol 3-phosphate) by esterifying an acyl-group to the sn-2 position of the glycerol backbone. PA is then transferred to the inner mitochondrial membrane to continue cardiolipin synthesis. Fourth, magnesium-dependent phosphatidate cytidylyltransferase catalyzes the conversion of PA into CDP-diacylglycerol. Fifth, CDP-diacylglycerol--glycerol-3-phosphate 3-phosphatidyltransferase synthesizes phosphatidylglycerophosphate (PGP). Sixth, phosphatidylglycerophosphatase and protein-tyrosine phosphatase dephosphorylates PGP to form phosphatidylglycerol (PG). Last, cardiolipin synthase catalyzes the synthesis of cardiolipin by transferring a phosphatidyl group from a second CDP-diacylglycerol to PG. It requires a divalent metal cation cofactor.

Proteins
Glycerol-3-phosphate dehydrogenase [NAD(+)], cytoplasmic (Gpd1, P13707); Glycerol-3-phosphate dehydrogenase [NAD(+)], cytoplasmic (Gpd1, Q5DTS5); 1-Acyl-sn-glycerol-3-phosphate acyltransferase epsilon (Agpat5, Q9D1E8); 1-acyl-sn-glycerol-3-phosphate acyltransferase epsilon (Agpat5, Q8CGN6); Phosphatidate cytidylyltransferase 2 (Cds2, Q99L43); Phosphatidate cytidylyltransferase 2 (Cds2, Q6NSU1); CDP-diacylglycerol--glycerol-3-phosphate 3-phosphatidyltransferase, mitochondrial (Pgs1, Q8BHF7); CDP-diacylglycerol--glycerol-3-phosphate 3-phosphatidyltransferase, mitochondrial (Pgs1, Q8R4R7); Phosphatidylglycerophosphatase and protein-tyrosine phosphatase 1 (Ptpmt1, Q66GT5); Phosphatidylglycerophosphatase and protein-tyrosine phosphatase 1 (Ptpmt1, Q9D622); Glycerol-3-phosphate acyltransferase; Cardiolipin synthase

Genes in the diagram
Gpam, Crls1

Metabolites
Coenzyme A; Cytidine monophosphate; Cytidine triphosphate; Dihydroxyacetone phosphate; Glycerol 3-phosphate; Hydrogen Ion; Isotridecanoyl-CoA; LysoPA(i-13:0/0:0); NAD; NADH; PG(16:0/16:0); Phosphate; Pyrophosphate; Water

Reactions among these elements
1. Dihydroxyacetone phosphate + NADH => Glycerol 3-phosphate + NAD; catalysed by Glycerol-3-phosphate dehydrogenase [NAD(+)], cytoplasmic (Gpd1)
2. Isotridecanoyl-CoA + Glycerol 3-phosphate => Coenzyme A + LysoPA(i-13:0/0:0); catalysed by Glycerol-3-phosphate acyltransferase

References
PMID 3027100, PMID 3755721, PMID 3015943, PMID 1721057, PMID 16682971, PMID 16141072